Other amino acid in Homo sapiens
Subsystem of ecModel (SysBioChalmers/EnzymeConstrained_humanModels), a genome-scale metabolic model of Homo sapiens. It holds 22 reactions and 25 genes.
The model file names no subsystems; reactions are grouped by the subsystem or pathway that their identifiers have in BiGG, VMH, KEGG or MetaCyc, so a group may be only a fragment of its pathway.

- 3-phosphoadenylylselenate + NADPH -> H+ + NADP+ + PAP + selenite in the cytosol. HMR_7130, encoded by PAPSS1 or PAPSS2.
- 5 H+ + 3 NADPH + selenite -> pmet_HMR_7131 in the cytosol. (arm), encoded by TXNRD2 or TXNRD3 or TXNRD1.
- ATP + selenate -> pmet_HMR_7128 in the cytosol. (arm), encoded by PAPSS1 or PAPSS2.
- adenylylselenate + ATP -> pmet_HMR_7129 in the cytosol. (arm), encoded by PAPSS1 or PAPSS2.
- H2O + se-adenosyl-L-selenohomocysteine -> pmet_HMR_7136 in the cytosol. (arm), encoded by AHCY or AHCYL2 or AHCYL1.
- D-alanine [peroxisome] + H2O [peroxisome] + O2 [peroxisome] + 1.88964e-05 prot_P14920 [extracellular] -> H2O2 [peroxisome] + NH3 [peroxisome] + pyruvate [peroxisome]. (No1), encoded by DAO.
- DNA + se-adenosylselenomethionine -> pmet_HMR_8640 in the nucleus. (arm), encoded by DNMT3B or TRDMT1 or DNMT3A or DNMT1 or DNMT3L.
- Pi + PPi + se-adenosylselenomethionine -> pmet_HMR_7139_REV in the cytosol. (reversible) (arm), encoded by MAT2B or MAT1A or MAT2A.
- SAH + se-methyl-L-selenocysteine -> SAM + selenocysteine in the cytosol. HMR_7140 (EC 2.1.1.9), encoded by MAT2B or MAT1A or MAT2A.
- SAM + selenocysteine -> SAH + se-methyl-L-selenocysteine in the cytosol. (reversible) (EC 2.1.1.9), encoded by MAT2B or MAT1A or MAT2A.
- H2O [cytosol] + se-methyl-L-selenocysteine [cytosol] + 6.03865e-06 prot_Q96I15 [extracellular] -> methaneselenol [cytosol] + NH3 [cytosol] + pyruvate [cytosol]. (No1), encoded by SCLY.
- 2-oxobutyrate [cytosol] + methaneselenol [cytosol] + NH3 [cytosol] + 3.7037e-05 prot_P32929 [extracellular] -> H2O [cytosol] + selenomethionine [cytosol]. (reversible) (No1), encoded by CTH.
- H2O [cytosol] + selenomethionine [cytosol] + 3.7037e-05 prot_P32929 [extracellular] -> 2-oxobutyrate [cytosol] + methaneselenol [cytosol] + NH3 [cytosol]. (No1), encoded by CTH.
- 2-oxobutyrate [cytosol] + NH3 [cytosol] + selenocysteine [cytosol] + 3.7037e-05 prot_P32929 [extracellular] -> H2O [cytosol] + selenocystathionine [cytosol]. (reversible) (No1), encoded by CTH.
- H2O [cytosol] + selenocystathionine [cytosol] + 3.7037e-05 prot_P32929 [extracellular] -> 2-oxobutyrate [cytosol] + NH3 [cytosol] + selenocysteine [cytosol]. (No1), encoded by CTH.
- pyridoxine-phosphate [cytosol] + selenocysteine [cytosol] + 6.03865e-06 prot_Q96I15 [extracellular] -> alanine [cytosol] + pyridoxal-phosphate [cytosol] + selenide [cytosol]. (reversible) (No1), encoded by SCLY.
- alanine [cytosol] + pyridoxal-phosphate [cytosol] + selenide [cytosol] + 6.03865e-06 prot_Q96I15 [extracellular] -> pyridoxine-phosphate [cytosol] + selenocysteine [cytosol]. (No1), encoded by SCLY.
- 3 H2O + 3 NADP+ + selenide -> pmet_HMR_7131_REV in the cytosol. (reversible) (arm), encoded by TXNRD2 or TXNRD3 or TXNRD1.
- H2O [cytosol] + selenocystathionine [cytosol] + 7.12251e-06 prot_P35520 [extracellular] -> selenohomocysteine [cytosol] + serine [cytosol]. (No1), encoded by CBS.
- adenosine + selenohomocysteine -> pmet_HMR_7136_REV in the cytosol. (reversible) (arm), encoded by AHCY or AHCYL2 or AHCYL1.
- H+ + NADPH + O2 + selenomethionine -> pmet_HMR_7138 in the cytosol. (arm), encoded by FMO3 or FMO1 or FMO4 or FMO2 or FMO5.
- ATP + H+ + H2O + selenomethionine -> pmet_HMR_7139 in the cytosol. (arm), encoded by MAT2B or MAT1A or MAT2A.

Genes: PAPSS1, PAPSS2, MAT2B, MAT1A, MAT2A, TXNRD2, TXNRD3, TXNRD1, SCLY, CTH, CBS, AHCY, AHCYL2, AHCYL1, FMO3, FMO1, FMO4, FMO2, FMO5, DAO, DNMT3B, TRDMT1, DNMT3A, DNMT1, DNMT3L